One subsystem of HOT1A3_Majority_nogap_model_SEED_model (wosnat/HOT1A3-model), a genome-scale metabolic model of an organism or community that the file does not name: 4 reactions and 9 genes.
The model file names no subsystems; reactions are grouped by the subsystem or pathway that their identifiers have in BiGG, VMH, KEGG or MetaCyc, so a group may be only a fragment of its pathway.

1. trans-3-Chloro-2-propene-1-ol:NAD+ oxidoreductase, EC 1.1.1.1
   NAD + trans-3-Chloro-2-propene-1-ol <-> NADH + H+ + 3-Chloroallyl aldehyde  (cytosol_0)
   Genes: ACZ81_RS02770 or ACZ81_RS01595 or ACZ81_RS11285 or ACZ81_RS08955 or ACZ81_RS15785 or ACZ81_RS07000

2. cis-3-Chloro-2-propene-1-ol:NAD+ oxidoreductase, EC 1.1.1.1
   NAD + cis-3-Chloro-2-propene-1-ol <-> NADH + H+ + cis-3-Chloroallyl aldehyde  (cytosol_0)
   Genes: ACZ81_RS01595 or ACZ81_RS02770 or ACZ81_RS15785 or ACZ81_RS08955 or ACZ81_RS11285 or ACZ81_RS07000

3. 1,2-Dichloroethane halidohydrolase, EC 3.8.1.5
   H2O + Dutch liquid <-> H+ + Cl- + 2-Chloroethanol  (cytosol_0)
   Genes: ACZ81_RS08645

4. 2 chloroethanol cytochrome c oxidoreductase, EC 1.1.2.8
   Pyrroloquinoline-quinone + 2-Chloroethanol <-> PQQH2 + 2-Chloroethanal  (cytosol_0)
   Genes: ACZ81_RS05725 or ACZ81_RS15895

Genes: ACZ81_RS05725, ACZ81_RS15895, ACZ81_RS02770, ACZ81_RS01595, ACZ81_RS11285, ACZ81_RS08955, ACZ81_RS15785, ACZ81_RS07000, ACZ81_RS08645

Subsystem: Chloroalkane and chloroalkene degradation